Purine metabolism - Brachybacterium sp. P6-10-X1
KEGG pathway brx00230
Organism: Brachybacterium sp. P6-10-X1 (Prokaryotes > Bacteria > Actinomycetota > Brachybacterium)
The steps and any description are KEGG's general ones. This genome's genes are matched to them by orthology.
Only part of this genome's gene assignments is listed here.
Class: Metabolism > Nucleotide metabolism

Adenine ribonucleotide degradation, AMP => Urate (module M00958, partly present)
(1) AMP => IMP. Reaction R00181.
(2) IMP => Inosine. IMP + H2O <=> Inosine + Orthophosphate (R01126, EC 3.1.3.5). Catalysed by 5'-nucleotidase: BH708_02030.
(3) From the substrate of step 1: AMP => Adenosine. AMP + H2O <=> Adenosine + Orthophosphate (R00183, EC 3.1.3.5). Catalysed by 5'-nucleotidase: BH708_02030.
(4) Adenosine => Inosine. Adenosine + H2O <=> Inosine + Ammonia (R01560, EC 3.5.4.4). Catalysed by purine-nucleoside/S-methyl-5'-thioadenosine phosphorylase / adenosine deaminase: BH708_19180.
(5) Inosine <=> Hypoxanthine. Inosine + Orthophosphate <=> Hypoxanthine + alpha-D-Ribose 1-phosphate (R01863, EC 2.4.2.1). Catalysed by purine-nucleoside/S-methyl-5'-thioadenosine phosphorylase / adenosine deaminase: BH708_19180.
(6) Hypoxanthine => Xanthine. Hypoxanthine + NAD+ + H2O <=> Xanthine + NADH + H+ (R01768, EC 1.17.1.4). Catalysed by xanthine dehydrogenase YagR molybdenum-binding subunit: BH708_05990; xanthine dehydrogenase YagT iron-sulfur-binding subunit: BH708_06000.
(7) Xanthine => Urate. Xanthine + NAD+ + H2O <=> Urate + NADH + H+ (R02103, EC 1.17.1.4). Catalysed by xanthine dehydrogenase YagR molybdenum-binding subunit: BH708_05990; xanthine dehydrogenase YagT iron-sulfur-binding subunit: BH708_06000.

Guanine ribonucleotide degradation, GMP => Urate (module M00959, partly present)
(1) GMP => Guanosine. GMP + H2O <=> Guanosine + Orthophosphate (R01227, EC 3.1.3.5). Catalysed by 5'-nucleotidase: BH708_02030.
(2) Guanosine <=> Guanine. Guanosine + Orthophosphate <=> Guanine + alpha-D-Ribose 1-phosphate (R02147, EC 2.4.2.1). Catalysed by purine-nucleoside/S-methyl-5'-thioadenosine phosphorylase / adenosine deaminase: BH708_19180.
(3) Guanine => Xanthine. Guanine + H2O <=> Xanthine + Ammonia (R01676, EC 3.5.4.3). Catalysed by guanine deaminase: BH708_16955.
(4) Xanthine => Urate. Reaction R02103 (BH708_05990, BH708_06000), as in step 7 of module M00958.

Further reactions
  5'-Phosphoribosyl-N-formylglycinamide => 2-(Formamido)-N1-(5'-phosphoribosyl)acetamidine. ATP + 5'-Phosphoribosyl-N-formylglycinamide + L-Glutamine + H2O <=> ADP + Orthophosphate + 2-(Formamido)-N1-(5'-phosphoribosyl)acetamidine + L-Glutamate (R04463, EC 6.3.5.3). Catalysed by phosphoribosylformylglycinamidine synthase subunit PurS: BH708_08215.
  dAMP <=> Deoxyadenosine. dAMP + H2O <=> Deoxyadenosine + Orthophosphate (R02088, EC 3.1.3.5). Catalysed by 5'-nucleotidase: BH708_02030.
  Adenosine <=> Adenine. Adenosine + Orthophosphate <=> Adenine + alpha-D-Ribose 1-phosphate (R01561, EC 2.4.2.1). Catalysed by purine-nucleoside/S-methyl-5'-thioadenosine phosphorylase / adenosine deaminase: BH708_19180.
  Xanthosine 5'-phosphate => Xanthosine. Xanthosine 5'-phosphate + H2O <=> Xanthosine + Orthophosphate (R02719, EC 3.1.3.5). Catalysed by 5'-nucleotidase: BH708_02030.
  ATP => 3',5'-Cyclic AMP. ATP <=> 3',5'-Cyclic AMP + Diphosphate (R00089, EC 4.6.1.1). Catalysed by adenylate cyclase: BH708_06765.
  dGMP <=> Deoxyguanosine. dGMP + H2O <=> Deoxyguanosine + Orthophosphate (R01968, EC 3.1.3.5). Catalysed by 5'-nucleotidase: BH708_02030.
  GTP => 3',5'-Cyclic GMP. GTP <=> 3',5'-Cyclic GMP + Diphosphate (R00434, EC 4.6.1.1). Catalysed by adenylate cyclase: BH708_06765.
  alpha-D-Ribose 1-phosphate <=> D-Ribose 5-phosphate (R01057, EC 5.4.2.2). Catalysed by phosphoglucomutase: BH708_17510.
